One subsystem of v4.1.2 (Halion1/dFBA-Y.lipo), a genome-scale metabolic model of Yarrowia lipolytica: 81 reactions and 25 genes.

1. acetyl-CoA C-acyltransferase (palmitoyl-CoA), EC 2.3.1.16
   3-oxooctadecanoyl-CoA + coenzyme A -> acetyl-CoA + palmitoyl-CoA  (peroxisome)
   Genes: YALI0E18568g
   Note: Reaction included due to orthology and bidirectional BLAST with S. cerevisiae gene, added by getModelFromHomology

2. acyl-CoA oxidase (hexadecanoyl-CoA), EC 1.3.3.6
   oxygen + palmitoyl-CoA -> hexadec-2-enoyl-CoA + hydrogen peroxide  (peroxisome)
   Genes: YALI0D24750g

3. fatty-acid--CoA ligase (hexadecanoate), EC 6.2.1.3
   ATP + coenzyme A + palmitate <-> AMP + palmitoyl-CoA + diphosphate  (peroxisome)
   Genes: YALI0E16016g
   Note: Reaction included due to orthology with S. cerevisiae gene

4. acetyl-CoA C-acyltransferase (tetracosanoyl-CoA), EC 2.3.1.16
   3-oxohexacosanoyl-CoA + coenzyme A -> acetyl-CoA + tetracosanoyl-CoA  (peroxisome)
   Genes: YALI0E18568g
   Note: Reaction included due to orthology and bidirectional BLAST with S. cerevisiae gene, added by getModelFromHomology

5. acyl-CoA oxidase (tetracosanoyl-CoA), EC 1.3.3.6
   oxygen + tetracosanoyl-CoA -> hydrogen peroxide + trans-tetracos-2-enoyl-CoA  (peroxisome)
   Genes: YALI0E32835g or YALI0E06567g or YALI0D24750g or YALI0C23859g or YALI0E27654g or YALI0F10857g
   Evidence: PMID 12697341
   Note: POX2, POX4, POX5

6. acetyl-CoA C-acyltransferase (myristoyl-CoA), EC 2.3.1.16
   3-oxopalmitoyl-CoA + coenzyme A -> acetyl-CoA + myristoyl-CoA  (peroxisome)
   Genes: YALI0E18568g
   Note: Reaction included due to orthology and bidirectional BLAST with S. cerevisiae gene, added by getModelFromHomology

7. acyl-CoA oxidase (tetradecanoyl-CoA), EC 1.3.3.6
   myristoyl-CoA + oxygen -> hydrogen peroxide + trans-tetradec-2-enoyl-CoA  (peroxisome)
   Genes: YALI0D24750g

8. fatty-acid--CoA ligase (tetradecanoate), EC 6.2.1.3
   ATP + coenzyme A + myristate <-> AMP + myristoyl-CoA + diphosphate  (peroxisome)
   Genes: YALI0E16016g
   Note: Reaction included due to orthology with S. cerevisiae gene

9. acetyl-CoA C-acetyltransferase, EC 2.3.1.9
   2 acetyl-CoA -> acetoacetyl-CoA + coenzyme A  (cytoplasm)
   Genes: YALI0B08536g or YALI0E11099g

10. acetyl-CoA C-acetyltransferase, EC 2.3.1.9
   2 acetyl-CoA -> acetoacetyl-CoA + coenzyme A  (mitochondrion)
   Genes: YALI0B08536g or YALI0E11099g

11. acetyl-CoA C-acyltransferase (lauroyl-CoA), EC 2.3.1.16
   3-oxotetradecanoyl-CoA + coenzyme A -> acetyl-CoA + lauroyl-CoA  (peroxisome)
   Genes: YALI0E18568g
   Note: Reaction included due to orthology and bidirectional BLAST with S. cerevisiae gene, added by getModelFromHomology

12. acyl-CoA oxidase (dodecanoyl-CoA), EC 1.3.3.6
   lauroyl-CoA + oxygen -> hydrogen peroxide + trans-dodec-2-enoyl-CoA  (peroxisome)
   Genes: YALI0D24750g

13. fatty-acid--CoA ligase (dodecanoate), EC 6.2.1.3
   ATP + coenzyme A + laurate <-> AMP + lauroyl-CoA + diphosphate  (peroxisome)
   Genes: YALI0E16016g
   Note: Reaction included due to orthology with S. cerevisiae gene

14. acetyl-CoA C-acyltransferase (octanoyl-CoA), EC 2.3.1.16
   3-oxodecanoyl-CoA + coenzyme A -> acetyl-CoA + octanoyl-CoA  (peroxisome)
   Genes: YALI0E18568g
   Note: Reaction included due to orthology and bidirectional BLAST with S. cerevisiae gene, added by getModelFromHomology

15. fatty-acid--CoA ligase (octanoate), EC 6.2.1.3
   ATP + coenzyme A + octanoate <-> AMP + octanoyl-CoA + diphosphate  (peroxisome)
   Genes: YALI0E16016g
   Note: Reaction included due to orthology with S. cerevisiae gene

16. acyl-CoA oxidase (octanoyl-CoA), EC 1.3.3.6
   octanoyl-CoA + oxygen -> hydrogen peroxide + trans-oct-2-enoyl-CoA  (peroxisome)
   Genes: YALI0D24750g or YALI0D27654g or YALI0C23859g
   Evidence: PMID 12697341
   Note: POX3, POX4, POX5

17. acetyl-CoA C-acyltransferase (decanoyl-CoA), EC 2.3.1.16
   3-oxolauroyl-CoA + coenzyme A -> acetyl-CoA + decanoyl-CoA  (peroxisome)
   Genes: YALI0E18568g
   Note: Reaction included due to orthology and bidirectional BLAST with S. cerevisiae gene, added by getModelFromHomology

18. acyl-CoA oxidase (decanoyl-CoA), EC 1.3.3.6
   decanoyl-CoA + oxygen -> hydrogen peroxide + trans-dec-2-enoyl-CoA  (peroxisome)
   Genes: YALI0D24750g

19. fatty-acid--CoA ligase (decanoate), EC 6.2.1.3
   ATP + coenzyme A + decanoate <-> AMP + decanoyl-CoA + diphosphate  (peroxisome)
   Genes: YALI0E16016g
   Note: Reaction included due to orthology with S. cerevisiae gene

20. acyl-CoA oxidase (hexacosanoyl-CoA), EC 1.3.3.6
   hexacosanoyl-CoA + oxygen -> hydrogen peroxide + trans-hexacos-2-enoyl-CoA  (peroxisome)
   Genes: YALI0D24750g

21. mitochondrial alcohol dehydrogenase, EC 1.1.1.1
   acetaldehyde + H+ + NADH -> ethanol + NAD  (mitochondrion)
   Genes: YALI0A15147g or YALI0A16379g or YALI0D25630g or YALI0E07766g or YALI0E17787g
   Evidence: PMID 12499363
   Note: Reaction included due to orthology with S. cerevisiae gene, added by getModelFromHomology

22. aldehyde dehydrogenase (2-methylbutanol, NAD), EC 1.1.1.-, 1.1.1.1, 1.1.1.284
   2-methylbutanal + H+ + NADH -> 2-methylbutanol + NAD  (cytoplasm)
   Genes: YALI0A15147g or YALI0A16379g or YALI0D25630g or YALI0E07766g or YALI0E17787g or YALI0F09603g
   Evidence: PMID 12702265
   Note: Reaction included due to orthology with S. cerevisiae gene, added by getModelFromHomology

23. aldehyde dehydrogenase (2-methylbutanol, NAD), EC 1.1.1.1
   2-methylbutanal + H+ + NADH -> 2-methylbutanol + NAD  (mitochondrion)
   Genes: YALI0A15147g or YALI0A16379g or YALI0D25630g or YALI0E07766g or YALI0E17787g
   Evidence: PMID 12499363
   Note: Reaction included due to orthology with S. cerevisiae gene, added by getModelFromHomology

24. aldehyde dehydrogenase (2-phenylethanol, NAD), EC 1.1.1.-, 1.1.1.1, 1.1.1.284
   H+ + NADH + phenylacetaldehyde -> 2-phenylethanol + NAD  (cytoplasm)
   Genes: YALI0A15147g or YALI0A16379g or YALI0D25630g or YALI0E07766g or YALI0E17787g or YALI0F09603g
   Evidence: PMID 12702265
   Note: Reaction included due to orthology with S. cerevisiae gene, added by getModelFromHomology

25. aldehyde dehydrogenase (2-phenylethanol, NAD), EC 1.1.1.1
   H+ + NADH + phenylacetaldehyde -> 2-phenylethanol + NAD  (mitochondrion)
   Genes: YALI0A15147g or YALI0A16379g or YALI0D25630g or YALI0E07766g or YALI0E17787g
   Evidence: PMID 12499363
   Note: Reaction included due to orthology with S. cerevisiae gene, added by getModelFromHomology

26. aldehyde dehydrogenase (acetylaldehyde, NAD), EC 1.2.1.5
   acetaldehyde + H2O + NAD -> acetate + 2 H+ + NADH  (mitochondrion)
   Genes: YALI0C03025g or YALI0D07942g or YALI0E00264g or YALI0F04444g
   Evidence: PMID 15256563
   Note: Reaction included due to orthology with S. cerevisiae gene, added by getModelFromHomology

27. aldehyde dehydrogenase (acetylaldehyde, NADP), EC 1.2.1.5
   acetaldehyde + H2O + NADP(+) -> acetate + 2 H+ + NADPH  (mitochondrion)
   Genes: YALI0C03025g or YALI0D07942g or YALI0E00264g or YALI0F04444g
   Evidence: PMID 15256563
   Note: Reaction included due to orthology with S. cerevisiae gene, added by getModelFromHomology

28. aldehyde dehydrogenase (indole-3-acetaldehyde, NAD), EC 1.2.1.5
   H2O + indol-3-ylacetaldehyde + NAD -> 2 H+ + indole-3-acetate + NADH  (mitochondrion)
   Genes: YALI0C03025g or YALI0D07942g or YALI0E00264g or YALI0F04444g
   Note: Reaction included due to orthology with S. cerevisiae gene, added by getModelFromHomology

29. aldehyde dehydrogenase (indole-3-acetaldehyde, NADP), EC 1.2.1.4
   H2O + indol-3-ylacetaldehyde + NADP(+) -> 2 H+ + indole-3-acetate + NADPH  (cytoplasm)
   Genes: YALI0C03025g or YALI0D07942g or YALI0E00264g or YALI0F04444g
   Note: Reaction included due to orthology with S. cerevisiae gene, added by getModelFromHomology

30. aldehyde dehydrogenase (indole-3-acetaldehyde, NADP), EC 1.2.1.5
   H2O + indol-3-ylacetaldehyde + NADP(+) -> 2 H+ + indole-3-acetate + NADPH  (mitochondrion)
   Genes: YALI0C03025g or YALI0D07942g or YALI0E00264g or YALI0F04444g
   Evidence: PMID 9675847
   Note: Reaction included due to orthology with S. cerevisiae gene, added by getModelFromHomology

31. aldehyde dehydrogenase (isoamyl alcohol, NAD), EC 1.1.1.-, 1.1.1.1, 1.1.1.284
   3-methylbutanal + H+ + NADH -> isoamylol + NAD  (cytoplasm)
   Genes: YALI0A15147g or YALI0A16379g or YALI0D25630g or YALI0E07766g or YALI0E17787g or YALI0F09603g
   Evidence: PMID 12702265
   Note: Reaction included due to orthology with S. cerevisiae gene, added by getModelFromHomology

32. aldehyde dehydrogenase (isoamyl alcohol, NAD), EC 1.1.1.1
   3-methylbutanal + H+ + NADH -> isoamylol + NAD  (mitochondrion)
   Genes: YALI0A15147g or YALI0A16379g or YALI0D25630g or YALI0E07766g or YALI0E17787g
   Evidence: PMID 12499363
   Note: Reaction included due to orthology with S. cerevisiae gene, added by getModelFromHomology

33. aldehyde dehydrogenase (isobutyl alcohol, NAD), EC 1.1.1.-, 1.1.1.1, 1.1.1.284
   H+ + isobutyraldehyde + NADH -> isobutanol + NAD  (cytoplasm)
   Genes: YALI0A15147g or YALI0A16379g or YALI0D25630g or YALI0E07766g or YALI0E17787g or YALI0F09603g
   Evidence: PMID 12702265
   Note: Reaction included due to orthology with S. cerevisiae gene, added by getModelFromHomology

34. aldehyde dehydrogenase (isobutyl alcohol, NAD), EC 1.1.1.1
   H+ + isobutyraldehyde + NADH -> isobutanol + NAD  (mitochondrion)
   Genes: YALI0A15147g or YALI0A16379g or YALI0D25630g or YALI0E07766g or YALI0E17787g
   Evidence: PMID 12499363
   Note: Reaction included due to orthology with S. cerevisiae gene, added by getModelFromHomology

35. aldehyde dehydrogenase (tryptophol, NAD), EC 1.1.1.-, 1.1.1.1, 1.1.1.284
   H+ + indol-3-ylacetaldehyde + NADH -> NAD + tryptophol  (cytoplasm)
   Genes: YALI0A15147g or YALI0A16379g or YALI0D25630g or YALI0E07766g or YALI0E17787g or YALI0F09603g
   Evidence: PMID 12702265
   Note: Reaction included due to orthology with S. cerevisiae gene, added by getModelFromHomology

36. aldehyde dehydrogenase (tryptophol, NAD), EC 1.1.1.1
   H+ + indol-3-ylacetaldehyde + NADH -> NAD + tryptophol  (mitochondrion)
   Genes: YALI0A15147g or YALI0A16379g or YALI0D25630g or YALI0E07766g or YALI0E17787g
   Evidence: PMID 12499363
   Note: Reaction included due to orthology with S. cerevisiae gene, added by getModelFromHomology

37. Aminobutyraldehyde dehydrogenase, EC 1.2.1.5
   4-aminobutanal + H2O + NAD -> gamma-aminobutyrate + 2 H+ + NADH  (mitochondrion)
   Genes: YALI0C03025g or YALI0D07942g or YALI0E00264g or YALI0F04444g

38. formaldehyde dehydrogenase, EC 1.1.1.-, 1.1.1.1, 1.1.1.284
   formaldehyde + glutathione + NAD -> H+ + NADH + S-formylglutathione  (cytoplasm)
   Genes: YALI0F09603g
   Note: Reaction included due to orthology and bidirectional BLAST with S. cerevisiae gene, added by getModelFromHomology

39. fatty-acid--CoA ligase (dodecanoate), ER membrane, EC 6.2.1.3
   coenzyme A + ATP + laurate <-> lauroyl-CoA + AMP + diphosphate  (endoplasmic reticulum membrane)
   Genes: YALI0D17864g
   Evidence: PMID 22345606
   Note: Reaction included due to orthology and bidirectional BLAST with S. cerevisiae gene, added by getModelFromHomology

40. fatty-acid--CoA ligase (tetradecanoate), ER membrane, EC 6.2.1.3
   coenzyme A + ATP + myristate <-> myristoyl-CoA + AMP + diphosphate  (endoplasmic reticulum membrane)
   Genes: YALI0D17864g
   Evidence: PMID 22345606
   Note: Reaction included due to orthology and bidirectional BLAST with S. cerevisiae gene, added by getModelFromHomology

41. fatty-acid--CoA ligase (hexadecanoate), ER membrane, EC 6.2.1.3
   coenzyme A + ATP + palmitate <-> palmitoyl-CoA + AMP + diphosphate  (endoplasmic reticulum membrane)
   Genes: YALI0D17864g
   Evidence: PMID 22345606
   Note: Reaction included due to orthology and bidirectional BLAST with S. cerevisiae gene, added by getModelFromHomology

42. fatty-acid--CoA ligase (hexadecenoate), ER membrane, EC 6.2.1.3
   coenzyme A + ATP + palmitoleate <-> palmitoleoyl-CoA + AMP + diphosphate  (endoplasmic reticulum membrane)
   Genes: YALI0D17864g
   Evidence: PMID 22345606
   Note: Reaction included due to orthology and bidirectional BLAST with S. cerevisiae gene, added by getModelFromHomology

43. fatty-acid--CoA ligase (octadecanoate), ER membrane, EC 6.2.1.3
   coenzyme A + ATP + stearate <-> stearoyl-CoA + AMP + diphosphate  (endoplasmic reticulum membrane)
   Genes: YALI0D17864g
   Evidence: PMID 22345606
   Note: Reaction included due to orthology and bidirectional BLAST with S. cerevisiae gene, added by getModelFromHomology

44. fatty-acid--CoA ligase (octadecenoate), ER membrane, EC 6.2.1.3
   coenzyme A + ATP + oleate <-> oleoyl-CoA + AMP + diphosphate  (endoplasmic reticulum membrane)
   Genes: YALI0D17864g
   Evidence: PMID 22345606
   Note: Reaction included due to orthology and bidirectional BLAST with S. cerevisiae gene, added by getModelFromHomology

45. fatty-acid--CoA ligase (dodecanoate), lipid particle, EC 6.2.1.3
   coenzyme A + ATP + laurate <-> diphosphate + AMP + lauroyl-CoA  (lipid particle)
   Genes: YALI0D17864g
   Evidence: PMID 22345606
   Note: Reaction included due to orthology and bidirectional BLAST with S. cerevisiae gene, added by getModelFromHomology

46. fatty-acid--CoA ligase (tetradecanoate), lipid particle, EC 6.2.1.3
   coenzyme A + ATP + myristate <-> diphosphate + AMP + myristoyl-CoA  (lipid particle)
   Genes: YALI0D17864g
   Evidence: PMID 22345606
   Note: Reaction included due to orthology and bidirectional BLAST with S. cerevisiae gene, added by getModelFromHomology

47. fatty-acid--CoA ligase (hexadecanoate), lipid particle, EC 6.2.1.3
   coenzyme A + ATP + palmitate <-> diphosphate + AMP + palmitoyl-CoA  (lipid particle)
   Genes: YALI0D17864g
   Evidence: PMID 22345606
   Note: Reaction included due to orthology and bidirectional BLAST with S. cerevisiae gene, added by getModelFromHomology

48. fatty-acid--CoA ligase (hexadecenoate), lipid particle, EC 6.2.1.3
   coenzyme A + ATP + palmitoleate <-> diphosphate + AMP + palmitoleoyl-CoA  (lipid particle)
   Genes: YALI0D17864g
   Evidence: PMID 22345606
   Note: Reaction included due to orthology and bidirectional BLAST with S. cerevisiae gene, added by getModelFromHomology

49. fatty-acid--CoA ligase (octadecanoate), lipid particle, EC 6.2.1.3
   coenzyme A + ATP + stearate <-> diphosphate + AMP + stearoyl-CoA  (lipid particle)
   Genes: YALI0D17864g
   Evidence: PMID 22345606
   Note: Reaction included due to orthology and bidirectional BLAST with S. cerevisiae gene, added by getModelFromHomology

50. fatty-acid--CoA ligase (octadecenoate), lipid particle, EC 6.2.1.3
   coenzyme A + ATP + oleate <-> diphosphate + AMP + oleoyl-CoA  (lipid particle)
   Genes: YALI0D17864g
   Evidence: PMID 22345606
   Note: Reaction included due to orthology and bidirectional BLAST with S. cerevisiae gene, added by getModelFromHomology

51. fatty-acid--CoA ligase (arachidate), cell envelope, EC 6.2.1.3
   ATP + coenzyme A + arachidate <-> AMP + diphosphate + icosanoyl-CoA  (cell envelope)
   Genes: YALI0D17864g
   Evidence: PMID 22345606
   Note: Reaction included due to orthology and bidirectional BLAST with S. cerevisiae gene, added by getModelFromHomology

52. fatty-acid--CoA ligase (behenate), cell envelope, EC 6.2.1.3
   ATP + coenzyme A + behenate <-> AMP + diphosphate + docosanoyl-CoA  (cell envelope)
   Genes: YALI0D17864g
   Evidence: PMID 22345606
   Note: Reaction included due to orthology and bidirectional BLAST with S. cerevisiae gene, added by getModelFromHomology

53. fatty-acid--CoA ligase (lignoceric acid), cell envelope, EC 6.2.1.3
   ATP + coenzyme A + lignoceric acid <-> AMP + diphosphate + tetracosanoyl-CoA  (cell envelope)
   Genes: YALI0D17864g
   Evidence: PMID 22345606
   Note: Reaction included due to orthology and bidirectional BLAST with S. cerevisiae gene, added by getModelFromHomology

54. fatty-acid--CoA ligase (cerotic acid), cell envelope, EC 6.2.1.3
   ATP + coenzyme A + cerotic acid <-> AMP + diphosphate + hexacosanoyl-CoA  (cell envelope)
   Genes: YALI0D17864g
   Evidence: PMID 22345606
   Note: Reaction included due to orthology and bidirectional BLAST with S. cerevisiae gene, added by getModelFromHomology

55. acyl-CoA oxidase (palmitoleoyl-CoA), EC 1.3.3.6
   oxygen + palmitoleoyl-CoA -> hydrogen peroxide + trans-2,cis-9-hexadecadienoyl-CoA  (peroxisome)
   Genes: YALI0E32835g or YALI0E06567g or YALI0D24750g or YALI0C23859g or YALI0E27654g or YALI0F10857g
   Evidence: PMID 12697341
   Note: POX2, POX4, POX5

56. acyl-CoA oxidase (oleoyl-CoA), EC 1.3.3.6
   oleoyl-CoA + oxygen -> hydrogen peroxide + trans-2,cis-9-octadecadienoyl-CoA  (peroxisome)
   Genes: YALI0E32835g or YALI0E06567g or YALI0D24750g or YALI0C23859g or YALI0E27654g or YALI0F10857g
   Evidence: PMID 12697341
   Note: POX2, POX4, POX5

57. acetyl-CoA C-acyltransferase (acetyl-CoA), EC 2.3.1.16
   coenzyme A + acetoacetyl-CoA -> 2 acetyl-CoA  (peroxisome)
   Genes: YALI0E18568g
   Evidence: PMID 12697341
   Note: Reaction included due to orthology and bidirectional BLAST with S. cerevisiae gene, added by getModelFromHomology

58. acetyl-CoA C-acyltransferase (butanoyl-CoA), EC 2.3.1.16
   coenzyme A + 3-oxohexanoyl-CoA -> acetyl-CoA + butanoyl-CoA  (peroxisome)
   Genes: YALI0E18568g
   Evidence: PMID 12697341
   Note: Reaction included due to orthology and bidirectional BLAST with S. cerevisiae gene, added by getModelFromHomology

59. acyl-CoA oxidase (butanoyl-CoA), EC 1.3.3.6
   oxygen + butanoyl-CoA -> hydrogen peroxide + trans-but-2-enoyl-CoA  (peroxisome)
   Genes: YALI0D24750g or YALI0D27654g or YALI0C23859g
   Evidence: PMID 12697341
   Note: POX3, POX4, POX5

60. acetyl-CoA C-acyltransferase (hexanoyl-CoA), EC 2.3.1.16
   coenzyme A + 3-oxooctanoyl-CoA -> acetyl-CoA + hexanoyl-CoA  (peroxisome)
   Genes: YALI0E18568g
   Evidence: PMID 12697341
   Note: Reaction included due to orthology and bidirectional BLAST with S. cerevisiae gene, added by getModelFromHomology

61. acyl-CoA oxidase (hexanoyl-CoA), EC 1.3.3.6
   oxygen + hexanoyl-CoA -> hydrogen peroxide + trans-hex-2-enoyl-CoA  (peroxisome)
   Genes: YALI0D24750g or YALI0D27654g or YALI0C23859g
   Evidence: PMID 12697341
   Note: POX3, POX4, POX5

62. acetyl-CoA C-acyltransferase (stearoyl-CoA), EC 2.3.1.16
   coenzyme A + 3-oxoicosanoyl-CoA -> acetyl-CoA + stearoyl-CoA  (peroxisome)
   Genes: YALI0E18568g
   Evidence: PMID 12697341
   Note: Reaction included due to orthology and bidirectional BLAST with S. cerevisiae gene, added by getModelFromHomology

63. acyl-CoA oxidase (octadecanoyl-CoA), EC 1.3.3.6
   oxygen + stearoyl-CoA -> hydrogen peroxide + trans-octadec-2-enoyl-CoA  (peroxisome)
   Genes: YALI0D24750g

64. acetyl-CoA C-acyltransferase (icosanoyl-CoA), EC 2.3.1.16
   coenzyme A + 3-oxodocosanoyl-CoA -> acetyl-CoA + icosanoyl-CoA  (peroxisome)
   Genes: YALI0E18568g
   Evidence: PMID 12697341
   Note: Reaction included due to orthology and bidirectional BLAST with S. cerevisiae gene, added by getModelFromHomology

65. acyl-CoA oxidase (icosanoyl-CoA), EC 1.3.3.6
   oxygen + icosanoyl-CoA -> hydrogen peroxide + trans-icos-2-enoyl-CoA  (peroxisome)
   Genes: YALI0E32835g or YALI0E06567g or YALI0D24750g or YALI0C23859g or YALI0E27654g or YALI0F10857g
   Evidence: PMID 12697341
   Note: POX2, POX4, POX5

66. acetyl-CoA C-acyltransferase (docosanoyl-CoA), EC 2.3.1.16
   coenzyme A + 3-oxotetracosanoyl-CoA -> acetyl-CoA + docosanoyl-CoA  (peroxisome)
   Genes: YALI0E18568g
   Evidence: PMID 12697341
   Note: Reaction included due to orthology and bidirectional BLAST with S. cerevisiae gene, added by getModelFromHomology

67. acyl-CoA oxidase (docosanoyl-CoA), EC 1.3.3.6
   oxygen + docosanoyl-CoA -> hydrogen peroxide + trans-docos-2-enoyl-CoA  (peroxisome)
   Genes: YALI0E32835g or YALI0E06567g or YALI0D24750g or YALI0C23859g or YALI0E27654g or YALI0F10857g
   Evidence: PMID 12697341
   Note: POX2, POX4, POX5

68. acetyl-CoA C-acyltransferase (cis-tetradec-7-enoyl-CoA), EC 2.3.1.16
   coenzyme A + 3-oxo-cis-hexadec-9-enoyl-CoA -> acetyl-CoA + cis-tetradec-7-enoyl-CoA  (peroxisome)
   Genes: YALI0E18568g
   Evidence: PMID 12697341
   Note: Reaction included due to orthology and bidirectional BLAST with S. cerevisiae gene, added by getModelFromHomology

69. acyl-CoA oxidase (cis-tetradec-7-enoyl-CoA), EC 1.3.3.6
   oxygen + cis-tetradec-7-enoyl-CoA -> hydrogen peroxide + trans-2,cis-7-tetradecadienoyl-CoA  (peroxisome)
   Genes: YALI0E32835g or YALI0E06567g or YALI0D24750g or YALI0C23859g or YALI0E27654g or YALI0F10857g
   Evidence: PMID 12697341
   Note: POX2, POX4, POX5

70. acetyl-CoA C-acyltransferase (cis-dodec-5-enoyl-CoA), EC 2.3.1.16
   coenzyme A + 3-oxo-cis-tetradec-7-enoyl-CoA -> acetyl-CoA + cis-dodec-5-enoyl-CoA  (peroxisome)
   Genes: YALI0E18568g
   Evidence: PMID 12697341
   Note: Reaction included due to orthology and bidirectional BLAST with S. cerevisiae gene, added by getModelFromHomology

71. acyl-CoA oxidase (cis-dodec-5-enoyl-CoA), EC 1.3.3.6
   oxygen + cis-dodec-5-enoyl-CoA -> hydrogen peroxide + trans-2,cis-5-dodecadienoyl-CoA  (peroxisome)
   Genes: YALI0E32835g or YALI0E06567g or YALI0D24750g or YALI0C23859g or YALI0E27654g or YALI0F10857g
   Evidence: PMID 12697341
   Note: POX2, POX4, POX5

72. acetyl-CoA C-acyltransferase (cis-dec-3-enoyl-CoA), EC 2.3.1.16
   coenzyme A + 3-oxo-cis-dodec-5-enoyl-CoA -> acetyl-CoA + cis-dec-3-enoyl-CoA  (peroxisome)
   Genes: YALI0E18568g
   Evidence: PMID 12697341
   Note: Reaction included due to orthology and bidirectional BLAST with S. cerevisiae gene, added by getModelFromHomology

73. acetyl-CoA C-acyltransferase (cis-hexadec-7-enoyl-CoA), EC 2.3.1.16
   coenzyme A + 3-oxo-cis-octadec-9-enoyl-CoA -> acetyl-CoA + cis-hexadec-7-enoyl-CoA  (peroxisome)
   Genes: YALI0E18568g
   Evidence: PMID 12697341
   Note: Reaction included due to orthology and bidirectional BLAST with S. cerevisiae gene, added by getModelFromHomology

74. acyl-CoA oxidase (cis-hexadec-7-enoyl-CoA), EC 1.3.3.6
   oxygen + cis-hexadec-7-enoyl-CoA -> hydrogen peroxide + trans-2,cis-7-hexadecadienoyl-CoA  (peroxisome)
   Genes: YALI0E32835g or YALI0E06567g or YALI0D24750g or YALI0C23859g or YALI0E27654g or YALI0F10857g
   Evidence: PMID 12697341
   Note: POX2, POX4, POX5

75. acetyl-CoA C-acyltransferase (cis-tetradec-5-enoyl-CoA), EC 2.3.1.16
   coenzyme A + 3-oxo-cis-hexadec-7-enoyl-CoA -> acetyl-CoA + cis-tetradec-5-enoyl-CoA  (peroxisome)
   Genes: YALI0E18568g
   Evidence: PMID 12697341
   Note: Reaction included due to orthology and bidirectional BLAST with S. cerevisiae gene, added by getModelFromHomology

76. acyl-CoA oxidase (cis-tetradec-5-enoyl-CoA), EC 1.3.3.6
   oxygen + cis-tetradec-5-enoyl-CoA -> hydrogen peroxide + trans-2,cis-5-tetradecadienoyl-CoA  (peroxisome)
   Genes: YALI0E32835g or YALI0E06567g or YALI0D24750g or YALI0C23859g or YALI0E27654g or YALI0F10857g
   Evidence: PMID 12697341
   Note: POX2, POX4, POX5

77. acetyl-CoA C-acyltransferase (cis-dodec-3-enoyl-CoA), EC 2.3.1.16
   coenzyme A + 3-oxo-cis-tetradec-5-enoyl-CoA -> acetyl-CoA + cis-dodec-3-enoyl-CoA  (peroxisome)
   Genes: YALI0E18568g
   Evidence: PMID 12697341
   Note: Reaction included due to orthology and bidirectional BLAST with S. cerevisiae gene, added by getModelFromHomology

78. glutaryl-CoA dehydrogenase
   FAD + glutaryl-CoA -> carbon dioxide + FADH2 + crotonoyl-CoA  (mitochondrion)
   Genes: YALI0E33517g and YALI0E16929g and YALI0D20768g
   Note: Manual curation from iYali4

79. alcohol dehydrogenase (ethanol to acetaldehyde), EC 1.1.1.1
   ethanol + NAD -> acetaldehyde + H+ + NADH  (cytoplasm)
   Genes: YALI0A15147g or YALI0A16379g or YALI0D25630g or YALI0E07766g or YALI0E17787g
   Evidence: PMID 12702265
   Note: Reaction included due to orthology with S. cerevisiae gene, added by getModelFromHomology

80. aldehyde dehydrogenase (acetaldehyde, NADP), EC 1.2.1.4
   acetaldehyde + H2O + NADP(+) -> acetate + 2 H+ + NADPH  (cytoplasm)
   Genes: YALI0C03025g or YALI0D07942g or YALI0E00264g or YALI0F04444g
   Evidence: PMID 15256563
   Note: Reaction included due to orthology with S. cerevisiae gene, added by getModelFromHomology

81. alcohol dehydrogenase, (acetaldehyde to ethanol), EC 1.1.1.1
   acetaldehyde + H+ + NADH -> ethanol + NAD  (cytoplasm)
   Genes: YALI0A15147g or YALI0A16379g or YALI0D25630g or YALI0E07766g or YALI0E17787g
   Evidence: PMID 12499363

Genes: YALI0E18568g, YALI0B08536g, YALI0E11099g, YALI0D24750g, YALI0A15147g, YALI0A16379g, YALI0D25630g, YALI0E07766g, YALI0E17787g, YALI0F09603g, YALI0C03025g, YALI0D07942g, YALI0E00264g, YALI0F04444g, YALI0E16016g, YALI0D17864g, YALI0D27654g, YALI0C23859g, YALI0E32835g, YALI0E06567g, YALI0E27654g, YALI0F10857g, YALI0E33517g, YALI0E16929g, YALI0D20768g

Subsystem: Fatty acid degradation